One subsystem of Solanum_lycopersicum_SEED_model (dengxiao01/model_contorl), a genome-scale metabolic model of Solanum lycopersicum: 9 reactions and 3 genes.
The model file names no subsystems; reactions are grouped by the subsystem or pathway that their identifiers have in BiGG, VMH, KEGG or MetaCyc, so a group may be only a fragment of its pathway.

1. Isoleucine transaminase, EC 2.6.1.42
   2-Oxoglutarate + L-Isoleucine <=> L-Glutamate + 3MOP  (cytosol_0)
   Genes: Solyc03g043880.2.1 or Solyc02g091970.2.1 or Solyc07g021630.2.1

2. branched chain amino acid transaminase, EC 2.6.1.42, 2.6.1.6, 2.6.1.67
   2-Oxoglutarate + L-Leucine <=> L-Glutamate + 4MOP  (cytosol_0)
   Genes: Solyc03g043880.2.1 or Solyc02g091970.2.1 or Solyc07g021630.2.1

3. Valine transaminase, EC 2.6.1.42, 2.6.1.6
   2-Oxoglutarate + L-Valine <=> L-Glutamate + 3-Methyl-2-oxobutanoate  (cytosol_0)
   Genes: Solyc03g043880.2.1 or Solyc02g091970.2.1 or Solyc07g021630.2.1

4. Isoleucine transaminase d0, EC 2.6.1.42
   2-Oxoglutarate + L-Isoleucine <=> L-Glutamate + 3MOP  (stroma_0)
   Genes: Solyc03g043880.2.1 or Solyc02g091970.2.1 or Solyc07g021630.2.1

5. branched chain amino acid transaminase d0, EC 2.6.1.42, 2.6.1.6, 2.6.1.67
   2-Oxoglutarate + L-Leucine <=> L-Glutamate + 4MOP  (stroma_0)
   Genes: Solyc03g043880.2.1 or Solyc02g091970.2.1 or Solyc07g021630.2.1

6. Valine transaminase d0, EC 2.6.1.42, 2.6.1.6
   2-Oxoglutarate + L-Valine <=> L-Glutamate + 3-Methyl-2-oxobutanoate  (stroma_0)
   Genes: Solyc03g043880.2.1 or Solyc02g091970.2.1 or Solyc07g021630.2.1

7. Isoleucine transaminase m0, EC 2.6.1.42
   2-Oxoglutarate + L-Isoleucine <=> L-Glutamate + 3MOP  (mitochondria_0)
   Genes: Solyc03g043880.2.1 or Solyc02g091970.2.1 or Solyc07g021630.2.1

8. branched chain amino acid transaminase m0, EC 2.6.1.42, 2.6.1.6, 2.6.1.67
   2-Oxoglutarate + L-Leucine <=> L-Glutamate + 4MOP  (mitochondria_0)
   Genes: Solyc03g043880.2.1 or Solyc02g091970.2.1 or Solyc07g021630.2.1

9. Valine transaminase m0, EC 2.6.1.42, 2.6.1.6
   2-Oxoglutarate + L-Valine <=> L-Glutamate + 3-Methyl-2-oxobutanoate  (mitochondria_0)
   Genes: Solyc03g043880.2.1 or Solyc02g091970.2.1 or Solyc07g021630.2.1

Genes: Solyc03g043880.2.1, Solyc02g091970.2.1, Solyc07g021630.2.1

Subsystem: Valine, leucine and isoleucine degradation